Pathway: D-Amino acid metabolism - Cutibacterium acnes hdn-1
KEGG pathway pacn00470
Organism: Cutibacterium acnes hdn-1 (Prokaryotes > Bacteria > Actinomycetota > Cutibacterium)
The steps and any description are KEGG's general ones. This genome's genes are matched to them by orthology.
Only part of this genome's gene assignments is listed here.
Class: Metabolism > Metabolism of other amino acids

## Reactions
D-Ornithine <=> (2R,4S)-2,4-Diaminopentanoate (R02461, EC 5.4.3.5). Catalysed by D-ornithine 4,5-aminomutase subunit beta: TIA1EST1_11250; D-ornithine 4,5-aminomutase subunit alpha: TIA1EST1_11245.
(2R,4S)-2,4-Diaminopentanoate <=> 2-Amino-4-oxopentanoic acid. (2R,4S)-2,4-Diaminopentanoate + H2O + NAD+ <=> 2-Amino-4-oxopentanoic acid + Ammonia + NADH + H+ (R04200, EC 1.4.1.12, 1.4.1.26). Catalysed by 2,4-diaminopentanoate dehydrogenase: TIA1EST1_11230.
(2R,4S)-2,4-Diaminopentanoate <=> 2-Amino-4-oxopentanoic acid. (2R,4S)-2,4-Diaminopentanoate + NADP+ + H2O <=> 2-Amino-4-oxopentanoic acid + NADPH + Ammonia + H+ (R04201, EC 1.4.1.12). Catalysed by 2,4-diaminopentanoate dehydrogenase: TIA1EST1_11230.
L-Alanine <=> D-Alanine (R00401, EC 5.1.1.1). Catalysed by alanine racemase: TIA1EST1_11275.
D-Alanine => D-Alanyl-D-alanine. ATP + 2 D-Alanine <=> ADP + Orthophosphate + D-Alanyl-D-alanine (R01150, EC 6.3.2.4). Catalysed by D-alanine-D-alanine ligase: TIA1EST1_06775, TIA1EST1_11525.
D-Glutamine => D-Glutamate. D-Glutamine + H2O <=> D-Glutamate + Ammonia (R01579, EC 3.5.1.2). Catalysed by phosphoribosylformylglycinamidine synthase subunit PurQ / glutaminase: TIA1EST1_09810.
D-Glutamate => UDP-N-acetylmuramoyl-L-alanyl-D-glutamate. ATP + UDP-N-acetylmuramoyl-L-alanine + D-Glutamate <=> ADP + Orthophosphate + UDP-N-acetylmuramoyl-L-alanyl-D-glutamate (R02783, EC 6.3.2.9). Catalysed by UDP-N-acetylmuramoylalanine--D-glutamate ligase: murD (TIA1EST1_03820).
L-Glutamate <=> D-Glutamate (R00260, EC 5.1.1.3). Catalysed by glutamate racemase: TIA1EST1_08260.
L-Ornithine <=> D-Ornithine (R00672, EC 5.1.1.12). Catalysed by ornithine racemase: TIA1EST1_11260.
D-Proline => 5-Aminopentanoate. 5-Aminopentanoate <=> D-Proline (R02825, EC 1.4.1.12). Catalysed by 2,4-diaminopentanoate dehydrogenase: TIA1EST1_11230.
LL-2,6-Diaminoheptanedioate <=> meso-2,6-Diaminoheptanedioate (R02735, EC 5.1.1.7). Catalysed by diaminopimelate epimerase: TIA1EST1_05010.
meso-2,6-Diaminoheptanedioate => L-Lysine. meso-2,6-Diaminoheptanedioate <=> L-Lysine + CO2 (R00451, EC 4.1.1.20). Catalysed by diaminopimelate decarboxylase: TIA1EST1_06220.
(2R,5S)-2,5-Diaminohexanoate => 2-Amino-5-oxohexanoate. (2R,5S)-2,5-Diaminohexanoate + H2O + NAD+ <=> 2-Amino-5-oxohexanoate + Ammonia + NADH + H+ (R04687, EC 1.4.1.12). Catalysed by 2,4-diaminopentanoate dehydrogenase: TIA1EST1_11230.
(2R,5S)-2,5-Diaminohexanoate => 2-Amino-5-oxohexanoate. (2R,5S)-2,5-Diaminohexanoate + H2O + NADP+ <=> 2-Amino-5-oxohexanoate + Ammonia + NADPH + H+ (R04688, EC 1.4.1.12). Catalysed by 2,4-diaminopentanoate dehydrogenase: TIA1EST1_11230.
